Pathway: Metabolic pathways - Chenopodium quinoa (quinoa) (part 6 of 9)
KEGG pathway cqi01100
Organism: Chenopodium quinoa (quinoa) (Eukaryotes > Plants > Eudicots > Goosefoot family)
Projected from a reference pathway through KEGG orthologs, so not all of it need apply to this organism.
Only part of this genome's gene assignments is listed here.

Further reactions:
- Tetradecanoyl-[acp] <=> Tetradecanoic acid. Tetradecanoyl-[acp] + H2O <=> Acyl-carrier protein + Tetradecanoic acid (R08159, EC 3.1.2.14). Catalysed by fatty acyl-ACP thioesterase B: 110739680.
- Hexadecanoyl-[acp] <=> Hexadecanoic acid. Hexadecanoyl-[acp] + H2O <=> Acyl-carrier protein + Hexadecanoic acid (R01706, EC 3.1.2.14). Catalysed by fatty acyl-ACP thioesterase B: 110739680.
- Hexadecanoic acid <=> Palmitoyl-CoA. Palmitoyl-CoA + H2O <=> CoA + Hexadecanoic acid (R01274, EC 3.1.2.22). Catalysed by palmitoyl-protein thioesterase: 110730341.
- Palmitoyl-CoA + Retinol <=> CoA + Retinyl palmitate (R02367, EC 2.3.1.76). Catalysed by diacylglycerol O-acyltransferase 1: 110712895.
- Retinol <=> Retinal. Retinol + NAD+ <=> Retinal + NADH + H+ (R02124, EC 1.1.1.1). Catalysed by alcohol dehydrogenase: 110733184; S-(hydroxymethyl)glutathione dehydrogenase / alcohol dehydrogenase: 110699057, 110699058, 110721625, 110728039.
- Links Retinol and Retinyl ester. Acyl-CoA + Retinol <=> CoA + Retinyl ester (R02366, EC 2.3.1.76). Catalysed by diacylglycerol O-acyltransferase 1: 110712895.
- 11-cis-Retinol <=> 11-cis-Retinyl palmitate. Palmitoyl-CoA + 11-cis-Retinol <=> CoA + 11-cis-Retinyl palmitate (R08381, EC 2.3.1.76). Catalysed by diacylglycerol O-acyltransferase 1: 110712895.
- Retinol <=> Retinal. Retinol + NADP+ <=> Retinal + NADPH + H+ (R08379, EC 1.1.1.300, 1.1.1.-). Catalysed by dehydrogenase/reductase SDR family member 4: 110731271.
- CoA <=> Acyl-carrier protein. CoA + Apo-[acyl-carrier protein] <=> Adenosine 3',5'-bisphosphate + Acyl-carrier protein (R01625, EC 2.7.8.-). Catalysed by 4'-phosphopantetheinyl transferase: 110730997.
- Pantetheine 4'-phosphate <=> Dephospho-CoA. Dephospho-CoA + H2O <=> Pantetheine 4'-phosphate + AMP (R03036, EC 3.6.1.9). Catalysed by ectonucleotide pyrophosphatase/phosphodiesterase family member 1/3: 110716835.
- Acetyl-CoA <=> Malonyl-CoA. Malonyl-CoA <=> Acetyl-CoA + CO2 (R00233, EC 4.1.1.9). Catalysed by malonyl-CoA decarboxylase: 110687404, 110731298.
- Malonyl-CoA <=> Very-long-chain 3-oxoacyl-CoA. Very-long-chain acyl-CoA + Malonyl-CoA <=> Very-long-chain 3-oxoacyl-CoA + CO2 + CoA (R10825, EC 2.3.1.199). Catalysed by 3-ketoacyl-CoA synthase: 110696556, 110697365, 110699526, 110701637, 110704154, 110706417, 110709011, 110709069, 110712161, 110712271, 110713540, 110720412, 110723040, 110729116, 110730726, 110731643, 110732179.
- Acetoacetyl-CoA <=> (S)-3-Hydroxybutanoyl-CoA. (S)-3-Hydroxybutanoyl-CoA + NADP+ <=> Acetoacetyl-CoA + NADPH + H+ (R01976, EC 1.1.1.157). Catalysed by 3-hydroxybutyryl-CoA dehydrogenase: 110690302.
- beta-Sitosterol <=> Stigmasterol. beta-Sitosterol + NADPH + H+ + Oxygen <=> Stigmasterol + NADP+ + 2 H2O (R07489, EC 1.14.19.41). Catalysed by sterol 22-desaturase: 110730201, 110732522.
- Episterol <=> 5,7,24(28)-Ergostatrienol. Episterol + 2 Ferrocytochrome b5 + Oxygen + 2 H+ <=> 5,7,24(28)-Ergostatrienol + 2 Ferricytochrome b5 + 2 H2O (R07505). Catalysed by Delta7-sterol 5-desaturase: 110692968, 110725245, 110725405, 110728228.
- 24-Methylenecholesterol <=> 24-epi-Campesterol. 24-Methylenecholesterol + NADPH + H+ <=> 24-epi-Campesterol + NADP+ (R11096, EC 1.3.1.-). Catalysed by Delta24-sterol reductase: 110691763, 110691979, 110702045, 110735089.
- 24-epi-Campesterol <=> Brassicasterol. 24-epi-Campesterol + NADPH + H+ + Oxygen <=> Brassicasterol + NADP+ + 2 H2O (R11097, EC 1.14.19.41). Catalysed by sterol 22-desaturase: 110730201, 110732522.
- Carnosine <=> beta-Alanyl-N(pi)-methyl-L-histidine. S-Adenosyl-L-methionine + Carnosine <=> S-Adenosyl-L-homocysteine + beta-Alanyl-N(pi)-methyl-L-histidine (R02144, EC 2.1.1.22). Catalysed by carnosine N-methyltransferase: 110701982.
- Methylmalonate <=> (R)-Methylmalonyl-CoA. Methylmalonate + CoA + ATP <=> (R)-Methylmalonyl-CoA + AMP + Diphosphate (R03383, EC 6.2.1.-). Catalysed by malonyl-CoA/methylmalonyl-CoA synthetase: 110698807, 110703394.
- Propanoyl-CoA <=> Enzyme N6-(S-propyldihydrolipoyl)lysine. Propanoyl-CoA + Enzyme N6-(dihydrolipoyl)lysine <=> CoA + Enzyme N6-(S-propyldihydrolipoyl)lysine (R10998, EC 2.3.1.168). Catalysed by 2-oxoisovalerate dehydrogenase E2 component (dihydrolipoyl transacylase): 110707501.
- 2,5-Dichloro-4-oxohex-2-enedioate <=> 2,5-Dichloro-carboxymethylenebut-2-en-4-olide. 2,5-Dichloro-carboxymethylenebut-2-en-4-olide + H2O <=> 2,5-Dichloro-4-oxohex-2-enedioate (R06835, EC 3.1.1.45). Catalysed by carboxymethylenebutenolidase: 110725231, 110737934.
- L-Glutamate <=> L-Glutamine. L-Glutamine + H2O <=> L-Glutamate + Ammonia (R00256, EC 6.3.5.5). Catalysed by carbamoyl-phosphate synthase large subunit: 110685368, 110713923; carbamoyl-phosphate synthase small subunit: 110702481, 110719480.
- 2-Oxoglutaramate <=> 2-Oxoglutarate. 2-Oxoglutaramate + H2O <=> 2-Oxoglutarate + Ammonia (R00269, EC 3.5.1.3). Catalysed by omega-amidase: 110683009, 110684371, 110688104, 110705390, 110710150, 110715761.
- 2-Oxoglutarate <=> L-Glutamate. 2 L-Glutamate + NAD+ <=> L-Glutamine + 2-Oxoglutarate + NADH + H+ (R00093, EC 1.4.1.14). Catalysed by glutamate synthase (NADH): 110696098, 110728845.
- L-Glutamate <=> (S)-1-Pyrroline-5-carboxylate. (S)-1-Pyrroline-5-carboxylate + NAD+ + 2 H2O <=> L-Glutamate + NADH + H+ (R00707, EC 1.2.1.88). Catalysed by 1-pyrroline-5-carboxylate dehydrogenase: 110700549, 110726497.
- 2-Oxoglutarate <=> L-Glutamate. L-Glutamate + NAD+ + H2O <=> 2-Oxoglutarate + Ammonia + NADH + H+ (R00243, EC 1.4.1.3). Catalysed by glutamate dehydrogenase (NAD(P)+): 110704768, 110707529.
- Glyoxylate <=> Glycolate. Glycolate + NADP+ <=> Glyoxylate + NADPH + H+ (R00465, EC 1.1.1.79). Catalysed by glyoxylate/hydroxypyruvate reductase: 110695803, 110695814, 110701883, 110702540, 110714436, 110719417; glyoxylate/succinic semialdehyde reductase: 110684333, 110719870, 110727491.
- (4R)-4-Hydroxy-2-oxoglutarate <=> L-erythro-4-Hydroxyglutamate. L-erythro-4-Hydroxyglutamate + 2-Oxoglutarate <=> (4R)-4-Hydroxy-2-oxoglutarate + L-Glutamate (R05052, EC 2.6.1.1). Catalysed by aspartate aminotransferase, chloroplastic: 110705751, 110733645; aspartate aminotransferase, cytoplasmic: 110691006, 110702107, 110705616, 110707768; aspartate aminotransferase, mitochondrial: 110699711, 110719128.
- L-erythro-4-Hydroxyglutamate <=> L-1-Pyrroline-3-hydroxy-5-carboxylate. L-1-Pyrroline-3-hydroxy-5-carboxylate + NAD+ + 2 H2O <=> L-erythro-4-Hydroxyglutamate + NADH + H+ (R04444, EC 1.2.1.88). Catalysed by 1-pyrroline-5-carboxylate dehydrogenase: 110700549, 110726497.
- L-erythro-4-Hydroxyglutamate <=> L-1-Pyrroline-3-hydroxy-5-carboxylate. L-1-Pyrroline-3-hydroxy-5-carboxylate + NADP+ + 2 H2O <=> L-erythro-4-Hydroxyglutamate + NADPH + H+ (R04445, EC 1.2.1.88). Catalysed by 1-pyrroline-5-carboxylate dehydrogenase: 110700549, 110726497.
- L-erythro-4-Hydroxyglutamate <=> L-4-Hydroxyglutamate semialdehyde. L-erythro-4-Hydroxyglutamate + NADH + H+ <=> L-4-Hydroxyglutamate semialdehyde + NAD+ + H2O (R05051, EC 1.2.1.88). Catalysed by 1-pyrroline-5-carboxylate dehydrogenase: 110700549, 110726497.
- L-Serine + Glyoxylate <=> Glycine + Hydroxypyruvate. L-Serine + Pyruvate <=> Hydroxypyruvate + L-Alanine (R00585, EC 2.6.1.51). Catalysed by alanine-glyoxylate transaminase / serine-glyoxylate transaminase / serine-pyruvate transaminase: 110717163, 110736278.
- Pyridoxine <=> Pyridoxine phosphate. ATP + Pyridoxine <=> ADP + Pyridoxine phosphate (R01909, EC 2.7.1.35). Catalysed by pyridoxine kinase: 110703741.
- Pyridoxine <=> Pyridoxine phosphate. Pyridoxine + Orthophosphate <=> Pyridoxine phosphate + H2O (R01911, EC 3.1.3.74). Catalysed by pyridoxal phosphate phosphatase PHOSPHO2: 110705459, 110716612.
- Glycine <=> L-Threonine. L-Threonine <=> Glycine + Acetaldehyde (R00751, EC 4.1.2.48). Catalysed by threonine aldolase: 110704567.
- Hydrogen cyanide + L-Cysteine <=> 3-Cyano-L-alanine. L-Cysteine + Hydrogen cyanide <=> Hydrogen sulfide + 3-Cyano-L-alanine (R03524, EC 4.4.1.9). Catalysed by L-3-cyanoalanine synthase/ cysteine synthase: 110714064.
- 3-Cyano-L-alanine <=> L-Aspartate. 3-Cyano-L-alanine + 2 H2O <=> L-Aspartate + Ammonia (R00486, EC 3.5.5.4). Catalysed by beta-cyano-L-alanine hydratase/nitrilase: 110688144.
- Acetate <=> Acetyl adenylate. ATP + Acetate <=> Diphosphate + Acetyl adenylate (R00316, EC 6.2.1.1). Catalysed by acetyl-CoA synthetase: 110688708, 110702658; acetate/butyrate---CoA ligase: 110692320, 110697212, 110738064.
- Acetyl adenylate <=> Acetyl-CoA. Acetyl adenylate + CoA <=> AMP + Acetyl-CoA (R00236, EC 6.2.1.1). Catalysed by acetyl-CoA synthetase: 110688708, 110702658; acetate/butyrate---CoA ligase: 110692320, 110697212, 110738064.
- Acetaldehyde <=> Acetate. Acetaldehyde + NAD+ + H2O <=> Acetate + NADH + H+ (R00710, EC 1.2.1.3). Catalysed by aldehyde dehydrogenase (NAD+): 110685874, 110685890, 110686663, 110694133, 110694134, 110694135, 110696021, 110696022, 110700413, 110701311, 110708489, 110709762, 110724605, 110736643; aldehyde dehydrogenase family 7 member A1: 110684394, 110688075.
- (R)-Lactate <=> Methylglyoxal. (R)-Lactate <=> Methylglyoxal + H2O (R09796, EC 4.2.1.130). Catalysed by D-lactate dehydratase: 110708249, 110711117.
- Pyruvate <=> (R)-Lactate. (R)-Lactate + 2 Ferricytochrome c <=> Pyruvate + 2 Ferrocytochrome c + 2 H+ (R00197, EC 1.1.2.4). Catalysed by D-lactate dehydrogenase (cytochrome): 110739848.
- Acetyl phosphate <=> Acetate. Acetyl phosphate + H2O <=> Acetate + Orthophosphate (R00317, EC 3.6.1.7). Catalysed by acylphosphatase: 110734745.
- Pyruvate <=> Acetyl-CoA. Pyruvate + CoA + NAD+ <=> Acetyl-CoA + CO2 + NADH + H+ (R00209, EC 1.2.1.104). Catalysed by pyruvate dehydrogenase E1 component subunit alpha: 110697506, 110698093, 110705204, 110713867, 110735092; pyruvate dehydrogenase E1 component subunit beta: 110690489, 110696550, 110703927, 110708889, 110708957, 110709042, 110711593, 110728546, 110739657; dihydrolipoyl dehydrogenase: 110697208, 110718206, 110722076, 110738060; pyruvate dehydrogenase E2 component (dihydrolipoyllysine-residue acetyltransferase): 110691230, 110713887, 110714576, 110719476, 110720264, 110721396, 110725269, 110739002.
- Pyruvate <=> (S)-Lactate. (S)-Lactate + NAD+ <=> Pyruvate + NADH + H+ (R00703, EC 1.1.1.27). Catalysed by L-lactate dehydrogenase: 110704635.
- L-Cysteate <=> 3-Sulfopyruvate. L-Cysteate + 2-Oxoglutarate <=> 3-Sulfopyruvate + L-Glutamate (R02433, EC 2.6.1.1). Catalysed by aspartate aminotransferase, chloroplastic: 110705751, 110733645; aspartate aminotransferase, cytoplasmic: 110691006, 110702107, 110705616, 110707768; aspartate aminotransferase, mitochondrial: 110699711, 110719128.
- 3-Sulfinylpyruvate <=> 3-Sulfino-L-alanine. 3-Sulfino-L-alanine + 2-Oxoglutarate <=> 3-Sulfinylpyruvate + L-Glutamate (R02619, EC 2.6.1.1). Catalysed by aspartate aminotransferase, chloroplastic: 110705751, 110733645; aspartate aminotransferase, cytoplasmic: 110691006, 110702107, 110705616, 110707768; aspartate aminotransferase, mitochondrial: 110699711, 110719128.
- 3-Sulfino-L-alanine <=> Hypotaurine. 3-Sulfino-L-alanine <=> Hypotaurine + CO2 (R02466, EC 4.1.1.15). Catalysed by glutamate decarboxylase: 110681893, 110681895, 110695061, 110695063, 110718614, 110733228, 110733955, 110740036.
- Taurine <=> L-Cysteate. L-Cysteate <=> Taurine + CO2 (R01682, EC 4.1.1.15). Catalysed by glutamate decarboxylase: 110681893, 110681895, 110695061, 110695063, 110718614, 110733228, 110733955, 110740036.
- Mercaptopyruvate <=> L-Cysteine. L-Cysteine + 2-Oxoglutarate <=> Mercaptopyruvate + Glutamate (R00896, EC 2.6.1.1). Catalysed by aspartate aminotransferase, chloroplastic: 110705751, 110733645; aspartate aminotransferase, cytoplasmic: 110691006, 110702107, 110705616, 110707768; aspartate aminotransferase, mitochondrial: 110699711, 110719128.
- Phosphoenolpyruvate <=> Pyruvate. Nucleoside triphosphate + Pyruvate <=> NDP + Phosphoenolpyruvate (R02320, EC 2.7.1.40). Catalysed by pyruvate kinase: 110696399.
- Oxaloacetate <=> L-Aspartate. L-Aspartate + H2O + Oxygen <=> Oxaloacetate + Ammonia + Hydrogen peroxide (R00357, EC 1.4.3.16). Catalysed by L-aspartate oxidase: 110700051, 110709450.
- Glyoxylate <=> Glycolate. Glycolate + NAD+ <=> Glyoxylate + NADH + H+ (R00717, EC 1.1.1.29). Catalysed by glycerate dehydrogenase: 110709136, 110739182.
- 2-Oxoglutarate <=> Succinyl-CoA. 2-Oxoglutarate + CoA + NAD+ <=> Succinyl-CoA + CO2 + NADH + H+ (R08549, EC 1.2.1.105). Catalysed by 2-oxoglutarate dehydrogenase E1 component: 110694712, 110698479, 110705070, 110724691, 110735398; dihydrolipoyl dehydrogenase: 110697208, 110718206, 110722076, 110738060; 2-oxoglutarate dehydrogenase E2 component (dihydrolipoamide succinyltransferase): 110687388, 110731316.
- trans,trans-Farnesyl diphosphate <=> Squalene. 2 trans,trans-Farnesyl diphosphate + NADPH + H+ <=> Squalene + 2 Diphosphate + NADP+ (R06223, EC 2.5.1.21). Catalysed by farnesyl-diphosphate farnesyltransferase: 110705161, 110705162, 110705164, 110718883, 110718885, 110718886.
- Lanosterol <=> 4,4-Dimethyl-5alpha-cholesta-8,14,24-trien-3beta-ol. Lanosterol + 6 Reduced ferredoxin + 6 H+ + 3 Oxygen <=> 4,4-Dimethyl-5alpha-cholesta-8,14,24-trien-3beta-ol + Formate + 6 Oxidized ferredoxin + 4 H2O (R12323, EC 1.14.15.36). Catalysed by sterol 14alpha-demethylase: 110688005, 110689907, 110720468, 110721571, 110726681, 110728819, 110728821, 110728822.
- Zymosterol <=> 5alpha-Cholesta-7,24-dien-3beta-ol (R04804, EC 5.3.3.5). Catalysed by cholestenol Delta-isomerase: 110708004, 110725577, 110725579.
- Desmosterol <=> Cholesterol. Cholesterol + NADP+ <=> Desmosterol + H+ + NADPH (R01457, EC 1.3.1.72). Catalysed by Delta24-sterol reductase: 110691763, 110691979, 110702045, 110735089.
- 7-Dehydrodesmosterol <=> 7-Dehydrocholesterol. 7-Dehydrodesmosterol + NADPH + H+ <=> 7-Dehydrocholesterol + NADP+ (R07507, EC 1.3.1.72). Catalysed by Delta24-sterol reductase: 110691763, 110691979, 110702045, 110735089.
- Lathosterol <=> 5alpha-Cholesta-7,24-dien-3beta-ol. Lathosterol + NADP+ <=> 5alpha-Cholesta-7,24-dien-3beta-ol + NADPH + H+ (R05703, EC 1.3.1.72). Catalysed by Delta24-sterol reductase: 110691763, 110691979, 110702045, 110735089.
- 2-Methylprop-2-enoyl-CoA <=> (S)-3-Hydroxyisobutyryl-CoA. 2-Methylprop-2-enoyl-CoA + H2O <=> (S)-3-Hydroxyisobutyryl-CoA (R04224, EC 4.2.1.17). Catalysed by enoyl-CoA hydratase: 110697293, 110738220.
- (S)-3-Hydroxyisobutyryl-CoA <=> (S)-3-Hydroxyisobutyrate. (S)-3-Hydroxyisobutyryl-CoA + H2O <=> CoA + (S)-3-Hydroxyisobutyrate (R05064, EC 3.1.2.4). Catalysed by 3-hydroxyisobutyryl-CoA hydrolase: 110688838, 110691911, 110696477, 110701965, 110702349, 110705650, 110707829, 110707845, 110714056, 110721499, 110729074, 110729092, 110729093, 110729094.
- (S)-3-Hydroxyisobutyrate <=> (S)-Methylmalonate semialdehyde. (S)-3-Hydroxyisobutyrate + NAD+ <=> (S)-Methylmalonate semialdehyde + NADH + H+ (R05066, EC 1.1.1.31). Catalysed by 3-hydroxyisobutyrate/3-hydroxypropionate dehydrogenase: 110702117, 110728509.
- (S)-Methylmalonate semialdehyde <=> Propanoyl-CoA. (S)-Methylmalonate semialdehyde + CoA + NAD+ <=> Propanoyl-CoA + CO2 + NADH + H+ (R00935, EC 1.2.1.27). Catalysed by malonate-semialdehyde dehydrogenase (acetylating) / methylmalonate-semialdehyde dehydrogenase: 110682104, 110685080, 110685083, 110694264, 110740061.
- (S)-Methylmalonate semialdehyde <=> Methylmalonate. (S)-Methylmalonate semialdehyde + NAD+ + H2O <=> Methylmalonate + NADH + H+ (R03869, EC 1.2.1.3). Catalysed by aldehyde dehydrogenase (NAD+): 110685874, 110685890, 110686663, 110694133, 110694134, 110694135, 110696021, 110696022, 110700413, 110701311, 110708489, 110709762, 110724605, 110736643; aldehyde dehydrogenase family 7 member A1: 110684394, 110688075.
- 2-Methylpropanoyl-CoA <=> [Dihydrolipoyllysine-residue (2-methylpropanoyl)transferase] S-(2-methylpropanoyl)dihydrolipoyllysine. 2-Methylpropanoyl-CoA + Enzyme N6-(dihydrolipoyl)lysine <=> CoA + [Dihydrolipoyllysine-residue (2-methylpropanoyl)transferase] S-(2-methylpropanoyl)dihydrolipoyllysine (R02662, EC 2.3.1.168). Catalysed by 2-oxoisovalerate dehydrogenase E2 component (dihydrolipoyl transacylase): 110707501.
- (9Z,12Z,15Z)-Octadecatrienoic acid <=> Phosphatidylcholine. Phosphatidylcholine + H2O <=> 1-Acyl-sn-glycero-3-phosphocholine + (9Z,12Z,15Z)-Octadecatrienoic acid (R07859, EC 3.1.1.4). Catalysed by secretory phospholipase A2: 110690870, 110690871, 110692289, 110692290; TAG lipase / steryl ester hydrolase / phospholipase A2 / LPA acyltransferase: 110707389, 110710668.
- Phosphatidylcholine <=> Phosphatidate. Phosphatidylcholine + H2O <=> Phosphatidate + Choline (R01310, EC 3.1.4.4). Catalysed by phospholipase D1/2: 110684299, 110689149, 110703627, 110707948, 110719435, 110719833, 110721654, 110726253, 110733584, 110734995, 110736814.
- (9Z,12Z,15Z)-Octadecatrienoic acid <=> Phosphatidylcholine. Phosphatidylcholine + H2O <=> 2-Acyl-sn-glycero-3-phosphocholine + (9Z,12Z,15Z)-Octadecatrienoic acid (R07860, EC 3.1.1.32). Catalysed by phospholipase A1: 110721339; phospholipase A1: 110736393.
- Phenylpyruvate <=> 2-Hydroxy-3-phenylpropenoate (R01378, EC 5.3.2.1). Catalysed by phenylpyruvate tautomerase: 110734720.
- 2-Phenylacetamide <=> Phenylacetic acid. 2-Phenylacetamide + H2O <=> Phenylacetic acid + Ammonia (R02540, EC 3.5.1.4). Catalysed by amidase: 110736932, 110737067, 110739617.
- L-Phenylalanine <=> Phenethylamine. L-Phenylalanine <=> Phenethylamine + CO2 (R00699, EC 4.1.1.28). Catalysed by aromatic-L-amino-acid/L-tryptophan decarboxylase: 110689692.
- L-Tyrosine + 3,4-Dihydroxy-L-phenylalanine <=> Dopaquinone. 3,4-Dihydroxy-L-phenylalanine + L-Tyrosine + Oxygen <=> Dopaquinone + 3,4-Dihydroxy-L-phenylalanine + H2O (R02078, EC 1.10.3.1). Catalysed by polyphenol oxidase: 110693575, 110706721, 110725420.
- 3-(4-Hydroxyphenyl)pyruvate <=> 2-Hydroxy-3-(4-hydroxyphenyl)propenoate (R03342, EC 5.3.2.1). Catalysed by phenylpyruvate tautomerase: 110734720.
- Mandelonitrile <=> Hydrogen cyanide. Mandelonitrile <=> Hydrogen cyanide + Benzaldehyde (R01767, EC 4.1.2.10). Catalysed by (R)-mandelonitrile lyase: 110706134, 110713236.
- Mandelonitrile <=> Prunasin. Prunasin + H2O <=> Mandelonitrile + D-Glucose (R02558, EC 3.2.1.21). Catalysed by beta-glucosidase: 110695968, 110695971, 110712919, 110716821, 110736157; beta-glucosidase: 110682447, 110682448, 110683189, 110683418, 110683530, 110685747, 110685748, 110688204, 110688304, 110688825, 110724576, 110737394; beta-glucosidase: 110684308, 110687336, 110693304, 110719843, 110720110.
- Prunasin <=> Amygdalin. Prunasin + D-Glucose <=> Amygdalin + H2O (R02985, EC 3.2.1.21). Catalysed by beta-glucosidase: 110695968, 110695971, 110712919, 110716821, 110736157; beta-glucosidase: 110682447, 110682448, 110683189, 110683418, 110683530, 110685747, 110685748, 110688204, 110688304, 110688825, 110724576, 110737394; beta-glucosidase: 110684308, 110687336, 110693304, 110719843, 110720110.
- Caffeate <=> Caffeoyl-CoA. ATP + Caffeate + CoA <=> AMP + Diphosphate + Caffeoyl-CoA (R01943, EC 6.2.1.12). Catalysed by 4-coumarate--CoA ligase: 110690543, 110691727, 110693016, 110711057, 110717359, 110721099, 110724262, 110730085, 110730923, 110732640, 110739783.
- Caffeoyl-CoA <=> Eriodictyol chalcone. Caffeoyl-CoA + 3 Malonyl-CoA <=> Eriodictyol chalcone + 4 CoA + 3 CO2 (R07988, EC 2.3.1.74). Catalysed by chalcone synthase: 110690211, 110691988, 110691992, 110702053, 110702060, 110713105, 110713558, 110721471, 110727183, 110730649, 110730710.
- Quercetin <=> Isoquercitrin. Isoquercitrin + H2O <=> Quercetin + beta-D-Glucose (R13065, EC 3.2.1.21). Catalysed by beta-glucosidase: 110682447, 110682448, 110683189, 110683418, 110683530, 110685747, 110685748, 110688204, 110688304, 110688825, 110724576, 110737394; beta-glucosidase: 110684308, 110687336, 110693304, 110719843, 110720110.
- Caffeate <=> Ferulate. S-Adenosyl-L-methionine + Caffeate <=> S-Adenosyl-L-homocysteine + Ferulate (R03366, EC 2.1.1.68). Catalysed by caffeic acid 3-O-methyltransferase / acetylserotonin O-methyltransferase / flavone 3'-O-methyltransferase: 110685492, 110690251, 110692919, 110692921, 110693058, 110697403, 110697782, 110713433, 110713990, 110713992, 110724195, 110727557, 110727590, 110727597, 110729489, 110729654, 110731660, 110731662.
- Ferulate <=> Feruloyl-CoA. ATP + Ferulate + CoA <=> AMP + Diphosphate + Feruloyl-CoA (R02194, EC 6.2.1.12). Catalysed by 4-coumarate--CoA ligase: 110690543, 110691727, 110693016, 110711057, 110717359, 110721099, 110724262, 110730085, 110730923, 110732640, 110739783.
- 5-Hydroxyferuloyl-CoA <=> 5-Hydroxyconiferaldehyde. 5-Hydroxyferuloyl-CoA + NADPH + H+ <=> 5-Hydroxyconiferaldehyde + CoA + NADP+ (R06569, EC 1.2.1.44). Catalysed by cinnamoyl-CoA reductase: 110684970, 110739964.
- 5-Hydroxyferuloyl-CoA <=> Sinapoyl-CoA. 5-Hydroxyferuloyl-CoA + S-Adenosyl-L-methionine <=> Sinapoyl-CoA + S-Adenosyl-L-homocysteine (R06578, EC 2.1.1.104). Catalysed by caffeoyl-CoA O-methyltransferase: 110682322, 110682328, 110703828, 110710877, 110710887, 110712373, 110712374, 110716571, 110716610, 110716716, 110716799, 110716920, 110716973, 110717594, 110718739.
- Sinapoyl-CoA <=> Sinapoyl aldehyde. Sinapoyl aldehyde + CoA + NADP+ <=> Sinapoyl-CoA + NADPH + H+ (R02220, EC 1.2.1.44). Catalysed by cinnamoyl-CoA reductase: 110684970, 110739964.
- Ferulate <=> 5-Hydroxyferulic acid. Ferulate + NADPH + H+ + Oxygen <=> 5-Hydroxyferulic acid + NADP+ + H2O (R07440, EC 1.14.13.-). Catalysed by ferulate-5-hydroxylase: 110685879.
- 5-Hydroxyferulic acid <=> Sinapate. S-Adenosyl-L-methionine + 5-Hydroxyferulic acid <=> S-Adenosyl-L-homocysteine + Sinapate (R02379, EC 2.1.1.68). Catalysed by caffeic acid 3-O-methyltransferase / acetylserotonin O-methyltransferase / flavone 3'-O-methyltransferase: 110685492, 110690251, 110692919, 110692921, 110693058, 110697403, 110697782, 110713433, 110713990, 110713992, 110724195, 110727557, 110727590, 110727597, 110729489, 110729654, 110731660, 110731662.
- Sinapate <=> Sinapoyl-CoA. ATP + Sinapate + CoA <=> AMP + Diphosphate + Sinapoyl-CoA (R02221, EC 6.2.1.12). Catalysed by 4-coumarate--CoA ligase: 110690543, 110691727, 110693016, 110711057, 110717359, 110721099, 110724262, 110730085, 110730923, 110732640, 110739783.
- 5-Hydroxyferulic acid <=> 5-Hydroxyferuloyl-CoA. 5-Hydroxyferulic acid + CoA + ATP <=> 5-Hydroxyferuloyl-CoA + AMP + Diphosphate (R06583, EC 6.2.1.12). Catalysed by 4-coumarate--CoA ligase: 110690543, 110691727, 110693016, 110711057, 110717359, 110721099, 110724262, 110730085, 110730923, 110732640, 110739783.
- 4-Coumaryl alcohol <=> p-Hydroxyphenyl lignin (R04007, EC 1.11.1.7). Catalysed by peroxidase: 110681681, 110681844, 110682117, 110682118, 110682410, 110682507, 110682543, 110682544, 110682545, 110682546, 110683142, 110683143, 110683962, 110683963, 110684210, 110684212, 110684227, 110684228, 110684229, 110684230, 110684268, 110684609, 110684610, 110684611, 110684612, 110684635, 110684636, 110684637, 110684638, 110684657, 110684661, 110685632, 110685810, 110685846, 110685847, 110685848, 110685850, 110686014, 110686027, 110687084, 110687096, 110687187, 110687294, 110687369, 110687968, 110689590, 110689622, 110690316, 110690630, 110690632, 110690633, 110690634, 110690635, 110690776, 110690806, 110690809, 110692706, 110692924, 110692926, 110692927, 110693118, 110693119, 110693543, 110693717, 110693995, 110694206, 110694635, 110694801, 110695090, 110695184, 110695264, 110695284, 110695285, 110695350, 110695391, 110695392, 110695934, 110697136, 110697137, 110697290, 110697412, 110697444, 110697445, 110697446, 110697448, 110697672, 110697807, 110697902, 110699374, 110699375, 110699376, 110699378, 110699379, 110699380, 110699381, 110699712, 110699713, 110699714, 110699715, 110701166, 110701226, 110701373, 110701512, 110701513, 110701688, 110703732, 110704237, 110704238, 110704239, 110704240, 110704242, 110705359, 110705899, 110705914, 110705916, 110706818, 110707569, 110708141, 110709100, 110709317, 110709434, 110709519, 110709520, 110710004, 110710098, 110710161, 110711331, 110711434, 110711884, 110712274, 110712275, 110712749, 110713023, 110713033, 110713665, 110713810, 110717208, 110717643, 110719130, 110719131, 110719132, 110719133, 110720088, 110720089, 110720125, 110720233, 110720952, 110721053, 110723036, 110723280, 110723438, 110724764, 110725478, 110725638, 110726742, 110726876, 110727500, 110727509, 110727519, 110727528, 110727539, 110729459, 110729735, 110729737, 110730227, 110730464, 110730799, 110730808, 110730815, 110730826, 110730835, 110730843, 110730852, 110731159, 110731170, 110731309, 110732491, 110732735, 110732800, 110733537, 110733538, 110733539, 110733541, 110733542, 110733543, 110734104, 110735554, 110735667, 110735668, 110735670, 110735671, 110735672, 110735994, 110736020, 110736021, 110736488, 110736552, 110736703, 110737490, 110737491, 110737650, 110737931, 110737932, 110738198, 110738225, 110738765, 110738926, 110739449; peroxiredoxin 6: 110718091, 110722059.
- 5-O-Caffeoylshikimic acid <=> Caffeate. 5-O-Caffeoylshikimic acid + H2O <=> Caffeate + Shikimate (R10701, EC 3.1.1.-). Catalysed by caffeoylshikimate esterase: 110691197, 110699525, 110719127, 110720398, 110727902, 110728211, 110739213.
- Coniferyl alcohol <=> Guaiacyl lignin (R02596, EC 1.11.1.7). Catalysed by peroxidase: 110681681, 110681844, 110682117, 110682118, 110682410, 110682507, 110682543, 110682544, 110682545, 110682546, 110683142, 110683143, 110683962, 110683963, 110684210, 110684212, 110684227, 110684228, 110684229, 110684230, 110684268, 110684609, 110684610, 110684611, 110684612, 110684635, 110684636, 110684637, 110684638, 110684657, 110684661, 110685632, 110685810, 110685846, 110685847, 110685848, 110685850, 110686014, 110686027, 110687084, 110687096, 110687187, 110687294, 110687369, 110687968, 110689590, 110689622, 110690316, 110690630, 110690632, 110690633, 110690634, 110690635, 110690776, 110690806, 110690809, 110692706, 110692924, 110692926, 110692927, 110693118, 110693119, 110693543, 110693717, 110693995, 110694206, 110694635, 110694801, 110695090, 110695184, 110695264, 110695284, 110695285, 110695350, 110695391, 110695392, 110695934, 110697136, 110697137, 110697290, 110697412, 110697444, 110697445, 110697446, 110697448, 110697672, 110697807, 110697902, 110699374, 110699375, 110699376, 110699378, 110699379, 110699380, 110699381, 110699712, 110699713, 110699714, 110699715, 110701166, 110701226, 110701373, 110701512, 110701513, 110701688, 110703732, 110704237, 110704238, 110704239, 110704240, 110704242, 110705359, 110705899, 110705914, 110705916, 110706818, 110707569, 110708141, 110709100, 110709317, 110709434, 110709519, 110709520, 110710004, 110710098, 110710161, 110711331, 110711434, 110711884, 110712274, 110712275, 110712749, 110713023, 110713033, 110713665, 110713810, 110717208, 110717643, 110719130, 110719131, 110719132, 110719133, 110720088, 110720089, 110720125, 110720233, 110720952, 110721053, 110723036, 110723280, 110723438, 110724764, 110725478, 110725638, 110726742, 110726876, 110727500, 110727509, 110727519, 110727528, 110727539, 110729459, 110729735, 110729737, 110730227, 110730464, 110730799, 110730808, 110730815, 110730826, 110730835, 110730843, 110730852, 110731159, 110731170, 110731309, 110732491, 110732735, 110732800, 110733537, 110733538, 110733539, 110733541, 110733542, 110733543, 110734104, 110735554, 110735667, 110735668, 110735670, 110735671, 110735672, 110735994, 110736020, 110736021, 110736488, 110736552, 110736703, 110737490, 110737491, 110737650, 110737931, 110737932, 110738198, 110738225, 110738765, 110738926, 110739449; peroxiredoxin 6: 110718091, 110722059.
- Sinapyl alcohol <=> Syringyl lignin (R03919, EC 1.11.1.7). Catalysed by peroxidase: 110681681, 110681844, 110682117, 110682118, 110682410, 110682507, 110682543, 110682544, 110682545, 110682546, 110683142, 110683143, 110683962, 110683963, 110684210, 110684212, 110684227, 110684228, 110684229, 110684230, 110684268, 110684609, 110684610, 110684611, 110684612, 110684635, 110684636, 110684637, 110684638, 110684657, 110684661, 110685632, 110685810, 110685846, 110685847, 110685848, 110685850, 110686014, 110686027, 110687084, 110687096, 110687187, 110687294, 110687369, 110687968, 110689590, 110689622, 110690316, 110690630, 110690632, 110690633, 110690634, 110690635, 110690776, 110690806, 110690809, 110692706, 110692924, 110692926, 110692927, 110693118, 110693119, 110693543, 110693717, 110693995, 110694206, 110694635, 110694801, 110695090, 110695184, 110695264, 110695284, 110695285, 110695350, 110695391, 110695392, 110695934, 110697136, 110697137, 110697290, 110697412, 110697444, 110697445, 110697446, 110697448, 110697672, 110697807, 110697902, 110699374, 110699375, 110699376, 110699378, 110699379, 110699380, 110699381, 110699712, 110699713, 110699714, 110699715, 110701166, 110701226, 110701373, 110701512, 110701513, 110701688, 110703732, 110704237, 110704238, 110704239, 110704240, 110704242, 110705359, 110705899, 110705914, 110705916, 110706818, 110707569, 110708141, 110709100, 110709317, 110709434, 110709519, 110709520, 110710004, 110710098, 110710161, 110711331, 110711434, 110711884, 110712274, 110712275, 110712749, 110713023, 110713033, 110713665, 110713810, 110717208, 110717643, 110719130, 110719131, 110719132, 110719133, 110720088, 110720089, 110720125, 110720233, 110720952, 110721053, 110723036, 110723280, 110723438, 110724764, 110725478, 110725638, 110726742, 110726876, 110727500, 110727509, 110727519, 110727528, 110727539, 110729459, 110729735, 110729737, 110730227, 110730464, 110730799, 110730808, 110730815, 110730826, 110730835, 110730843, 110730852, 110731159, 110731170, 110731309, 110732491, 110732735, 110732800, 110733537, 110733538, 110733539, 110733541, 110733542, 110733543, 110734104, 110735554, 110735667, 110735668, 110735670, 110735671, 110735672, 110735994, 110736020, 110736021, 110736488, 110736552, 110736703, 110737490, 110737491, 110737650, 110737931, 110737932, 110738198, 110738225, 110738765, 110738926, 110739449; peroxiredoxin 6: 110718091, 110722059.
- D-Fructose 6-phosphate <=> D-Fructose 1,6-bisphosphate. Diphosphate + D-Fructose 6-phosphate <=> Orthophosphate + D-Fructose 1,6-bisphosphate (R00764, EC 2.7.1.90). Catalysed by diphosphate-dependent phosphofructokinase: 110685556, 110687414, 110719076, 110731289.
- GTP <=> GMP. GTP + H2O <=> GMP + Diphosphate (R00426, EC 3.6.1.9). Catalysed by ectonucleotide pyrophosphatase/phosphodiesterase family member 1/3: 110716835.
- GMP <=> GDP. GDP + H2O <=> GMP + Orthophosphate (R00328, EC 3.6.1.5). Catalysed by apyrase: 110683512, 110690376, 110712568; apyrase: 110683796, 110710331.
- GDP <=> GTP. GTP + H2O <=> GDP + Orthophosphate (R00335, EC 3.6.1.5). Catalysed by apyrase: 110683512, 110690376, 110712568; apyrase: 110683796, 110710331.
- GTP <=> Guanosine 3'-diphosphate 5'-triphosphate. ATP + GTP <=> AMP + Guanosine 3'-diphosphate 5'-triphosphate (R00429, EC 2.7.6.5). Catalysed by GTP pyrophosphokinase: 110684381, 110688086, 110689793, 110717595, 110722046, 110727931.
- GDP <=> GTP. GTP + Pyruvate <=> GDP + Phosphoenolpyruvate (R00430, EC 2.7.1.40). Catalysed by pyruvate kinase: 110696399.
- Guanine <=> GMP. GMP + Diphosphate <=> Guanine + 5-Phospho-alpha-D-ribose 1-diphosphate (R01229, EC 2.4.2.8). Catalysed by hypoxanthine phosphoribosyltransferase: 110704175, 110735639.
- Guanosine <=> Xanthosine. Guanosine + H2O <=> Xanthosine + Ammonia (R02145, EC 3.5.4.15). Catalysed by guanosine deaminase: 110737049.
- Xanthine <=> Xanthosine 5'-phosphate. Xanthosine 5'-phosphate + Diphosphate <=> Xanthine + 5-Phospho-alpha-D-ribose 1-diphosphate (R02142, EC 2.4.2.8). Catalysed by hypoxanthine phosphoribosyltransferase: 110704175, 110735639.
- Xanthosine 5'-phosphate <=> Xanthosine. Xanthosine 5'-phosphate + H2O <=> Xanthosine + Orthophosphate (R02719, EC 3.1.3.5). Catalysed by 5'/3'-nucleotidase: 110683054, 110684338, 110684955, 110712967, 110713494, 110719874.
